SRR9220487.asm1 (Gibbons-Lab/2021_microbiome_course_data): Transport (part 2 of 2)
Organism: an organism or community that the file does not name
221 reactions and 247 genes.
The model file names no subsystems; reactions are grouped by the subsystem or pathway that their identifiers have in BiGG, VMH, KEGG or MetaCyc, so a group may be only a fragment of its pathway.

reaction | equation | compartment | EC | gene rule | PMID
L-leucine transport in via sodium symport | L-Leucine [periplasm] + Sodium [periplasm] <-> L-Leucine [cytosol] + Sodium [cytosol] | several | - | k141_121_103 | -
L leucine reversible transport via proton symport | H+ [extracellular space] + L-Leucine [extracellular space] -> H+ [cytosol] + L-Leucine [cytosol] | several | - | k141_121_103 | -
Lipoate transport via proton symport | H+ [extracellular space] + Lipoate [extracellular space] -> H+ [cytosol] + Lipoate [cytosol] | several | - | k141_51_156 | -
Laminoribiose transport via ABC-transporter | ATP [cytosol] + H2O [cytosol] + Laminaribiose [extracellular space] -> ADP [cytosol] + H+ [cytosol] + Laminaribiose [cytosol] + Phosphate [cytosol] | several | - | (k141_120_69 and k141_152_31) or (k141_107_104 and k141_107_105 and k141_107_106) | -
Tripeptide transport | ATP [cytosol] + H2O [cytosol] + Lysine-glutamine-glycine tripeptide [extracellular space] -> ADP [cytosol] + H+ [cytosol] + Lysine-glutamine-glycine tripeptide [cytosol] + Phosphate [cytosol] | several | - | k141_91_81 | -
L lysine transport out via proton antiport reversible | H+ [extracellular space] + L-Lysine [cytosol] -> H+ [cytosol] + L-Lysine [extracellular space] | several | - | k141_64_84 or k141_94_57 | -
MALTHPabc | ATP [cytosol] + H2O [cytosol] + Maltoheptaose [extracellular space] -> ADP [cytosol] + H+ [cytosol] + Maltoheptaose [cytosol] + Phosphate [cytosol] | several | - | k141_107_106 and k141_53_34 | -
Maltohexaose transport via ABC system | ATP [cytosol] + H2O [cytosol] + Maltohexaose [extracellular space] -> ADP [cytosol] + H+ [cytosol] + Maltohexaose [cytosol] + Phosphate [cytosol] | several | - | k141_107_105 and k141_107_106 and k141_53_34 | -
Maltotriose transport via ABC system | ATP [cytosol] + H2O [cytosol] + Maltotriose [extracellular space] -> ADP [cytosol] + H+ [cytosol] + Maltotriose [cytosol] + Phosphate [cytosol] | several | 3.6.3 | (k141_107_104 and k141_107_106) or (k141_107_104 and k141_107_105 and k141_107_106) or (k141_107_105 and k141_107_106 and k141_53_34) | -
Maltose transport via ABC system | ATP [cytosol] + H2O [cytosol] + Maltose [extracellular space] -> ADP [cytosol] + H+ [cytosol] + Maltose [cytosol] + Phosphate [cytosol] | several | 3.6.3.19 | k141_107_106 or k141_53_33 or k141_53_34 or (k141_107_104 and k141_107_106) or (k141_107_105 and k141_107_106) or (k141_107_105 and k141_53_33) or (k141_107_106 and k141_53_34) or (k141_107_104 and k141_107_105 and k141_107_106) or (k141_107_106 and k141_53_32 and k141_53_34) | -
Maltose transport via PEP:Pyr PTS | Maltose [extracellular space] + Phosphoenolpyruvate [cytosol] -> Maltose 6'-phosphate [cytosol] + Pyruvate [cytosol] | several | - | (k141_122_13 and k141_79_26) or (k141_122_14 and k141_91_95) or (k141_122_13 and k141_13_52 and k141_154_13) | -
L malate reversible transport via proton symport | H+ [extracellular space] + L-Malate [extracellular space] -> H+ [cytosol] + L-Malate [cytosol] | several | - | k141_123_70 or k141_137_55 or k141_24_243 or k141_99_212 | -
Namalate symporter | L-Malate [extracellular space] + Sodium [extracellular space] -> L-Malate [cytosol] + Sodium [cytosol] | several | - | k141_137_55 | -
Na+/malate symporter | L-Malate [extracellular space] + Sodium [extracellular space] -> L-Malate [periplasm] + Sodium [periplasm] | several | - | k141_99_212 | -
D-mannose transport via PEP:Pyr PTS | D-Mannose [extracellular space] + Phosphoenolpyruvate [cytosol] -> D-Mannose 6-phosphate [cytosol] + Pyruvate [cytosol] | several | - | k141_33_167 or (k141_109_118 and k141_122_13) or (k141_122_13 and k141_149_81) or (k141_122_13 and k141_149_82) or (k141_122_13 and k141_149_83) or (k141_149_81 and k141_33_165) or (k141_18_18 and k141_18_19) or (k141_107_120 and k141_149_81 and k141_33_164) or (k141_107_121 and k141_149_81 and k141_33_165) or (k141_109_118 and k141_122_13 and k141_13_52) or (k141_18_18 and k141_18_19 and k141_33_231) or (k141_107_121 and k141_149_81 and k141_149_83 and k141_33_165) | -
Melibiose transport via ABC system (import) | ATP [cytosol] + H2O [cytosol] + Melibiose [extracellular space] -> ADP [cytosol] + H+ [cytosol] + Melibiose [cytosol] + Phosphate [cytosol] | several | - | k141_107_104 and k141_107_105 and k141_107_106 | -
D-methionine transport via ABC system | ATP [cytosol] + H2O [cytosol] + D-Methionine [extracellular space] -> ADP [cytosol] + H+ [cytosol] + D-Methionine [cytosol] + Phosphate [cytosol] | several | - | (k141_114_59 and k141_114_60) or (k141_114_58 and k141_114_59 and k141_114_60) or (k141_114_59 and k141_114_60 and k141_83_10) or (k141_32_14 and k141_32_15 and k141_45_77) | -
L-Methionine S-oxide transport via ABC system | ATP [cytosol] + H2O [cytosol] + L-Methionine Sulfoxide [extracellular space] -> ADP [cytosol] + H+ [cytosol] + L-Methionine Sulfoxide [cytosol] + Phosphate [cytosol] | several | - | k141_114_59 or (k141_114_58 and k141_114_59) | -
L-Methionine R-oxide transport via ABC system | ATP [cytosol] + H2O [cytosol] + L-methionine-R-sulfoxide [extracellular space] -> ADP [cytosol] + H+ [cytosol] + L-methionine-R-sulfoxide [cytosol] + Phosphate [cytosol] | several | - | k141_114_59 or (k141_114_58 and k141_114_59) | -
L methionine R oxide transport via ABC system | ATP [cytosol] + H2O [cytosol] + L methionine R oxide [extracellular space] -> ADP [cytosol] + H+ [cytosol] + L methionine R oxide [cytosol] + Phosphate [cytosol] | several | - | (k141_114_58 and k141_114_59 and k141_114_60) or (k141_32_14 and k141_32_15 and k141_45_77) | -
L methionine S oxide transport via ABC system | ATP [cytosol] + H2O [cytosol] + L Methionine S oxide [extracellular space] -> ADP [cytosol] + H+ [cytosol] + L Methionine S oxide [cytosol] + Phosphate [cytosol] | several | - | (k141_114_58 and k141_114_59 and k141_114_60) or (k141_32_14 and k141_32_15 and k141_45_77) | -
L-methionine transport via ABC system | ATP [cytosol] + H2O [cytosol] + L-Methionine [extracellular space] -> ADP [cytosol] + H+ [cytosol] + L-Methionine [cytosol] + Phosphate [cytosol] | several | - | k141_114_59 or k141_25_86 or k141_32_14 or k141_32_15 or k141_99_172 or (k141_114_58 and k141_114_59) or (k141_114_59 and k141_114_60) or (k141_114_58 and k141_114_59 and k141_114_60) or (k141_114_59 and k141_114_60 and k141_83_10) or (k141_32_14 and k141_32_15 and k141_45_77) | -
Mannitol transport via PEP:Pyr PTS | D-Mannitol [extracellular space] + Phosphoenolpyruvate [cytosol] -> D-Mannitol 1-phosphate [cytosol] + Pyruvate [cytosol] | several | - | (k141_109_120 and k141_124_75) or (k141_122_13 and k141_124_75) or (k141_109_120 and k141_122_13 and k141_124_75) | -
Methanesulfonate transport via ABC system | ATP [cytosol] + H2O [cytosol] + Methanesulfonate [extracellular space] -> ADP [cytosol] + H+ [cytosol] + Methanesulfonate [cytosol] + Phosphate [cytosol] | several | - | k141_25_94 and k141_2_6 | -
NADH: quinone oxidoreductas, NQR-type | 4 H+ [cytosol] + Sodium [cytosol] + Nicotinamide adenine dinucleotide - reduced [cytosol] + Ubiquinone-8 [cytosol] -> 3 H+ [periplasm] + Sodium [periplasm] + Nicotinamide adenine dinucleotide [cytosol] + Ubiquinol-8 [cytosol] | several | - | k141_91_84 | -
Sodium proton antiporter (H:NA is 2) | 2 H+ [extracellular space] + Sodium [cytosol] -> 2 H+ [cytosol] + Sodium [extracellular space] | several | - | k141_45_107 or k141_53_133 | -
Nitrate transport in via proton symport | H+ [extracellular space] + Nitrate [extracellular space] -> H+ [cytosol] + Nitrate [cytosol] | several | - | k141_122_81 or k141_152_48 | -
Octadecanoate transport via proton symport | H+ [periplasm] + Octadecanoate (n-C18:0) [periplasm] -> H+ [cytosol] + Octadecanoate (n-C18:0) [cytosol] | several | - | k141_45_39 | -
Octadecenoate transport via proton symport | H+ [periplasm] + Octadecenoate (n-C18:1) [periplasm] -> H+ [cytosol] + Octadecenoate (n-C18:1) [cytosol] | several | - | k141_45_39 | -
L phenylalanine reversible transport via proton symport | H+ [extracellular space] + L-Phenylalanine [extracellular space] -> H+ [cytosol] + L-Phenylalanine [cytosol] | several | - | k141_24_176 or k141_51_29 | -
Phosphate transport via ABC system | ATP [cytosol] + H2O [cytosol] + Phosphate [extracellular space] -> ADP [cytosol] + H+ [cytosol] + 2 Phosphate [cytosol] | several | 3.6.3.27 | k141_33_22 or k141_79_64 or k141_79_65 or k141_79_66 or (k141_79_64 and k141_79_65) or (k141_79_64 and k141_79_66) or (k141_79_64 and k141_99_171) or (k141_79_64 and k141_79_65 and k141_79_66) | -
Phosphate transport in/out via three Na+ symporter | 3 Sodium [extracellular space] + Phosphate [extracellular space] -> 3 Sodium [cytosol] + Phosphate [cytosol] | several | - | k141_24_61 | -
Diphosphate transport in via ABC system | ATP [cytosol] + H2O [cytosol] + Diphosphate [extracellular space] -> ADP [cytosol] + H+ [cytosol] + Phosphate [cytosol] + Diphosphate [cytosol] | several | - | k141_79_64 | -
Diphosphate transporter, | H+ [extracellular space] + Diphosphate [extracellular space] -> H+ [cytosol] + Diphosphate [cytosol] | several | - | k141_33_22 | -
Tripeptide Opp3 transport | ATP [cytosol] + H2O [cytosol] + Proline-histidine-glutamine tripeptide [extracellular space] -> ADP [cytosol] + H+ [cytosol] + Phosphate [cytosol] + Proline-histidine-glutamine tripeptide [cytosol] | several | - | k141_152_28 and k141_152_29 and k141_152_30 and k141_152_31 and k141_99_149 | -
L-proline transport via ABC system | ATP [cytosol] + H2O [cytosol] + L-Proline [extracellular space] -> ADP [cytosol] + H+ [cytosol] + Phosphate [cytosol] + L-Proline [cytosol] | several | - | k141_109_75 or k141_121_3 or k141_25_86 or k141_32_14 or k141_32_15 or k141_99_172 or (k141_109_74 and k141_109_75) or (k141_153_23 and k141_153_24) | -
Putrescine transport via ABC system | ATP [cytosol] + H2O [cytosol] + Putrescine [extracellular space] -> ADP [cytosol] + H+ [cytosol] + Phosphate [cytosol] + Putrescine [cytosol] | several | 3.6.3.31 | k141_138_33 or k141_13_26 or k141_99_77 or (k141_13_26 and k141_13_28 and k141_13_29) or (k141_13_26 and k141_13_27 and k141_13_28 and k141_99_78) or (k141_13_26 and k141_13_28 and k141_13_29 and k141_99_76) or (k141_13_29 and k141_99_75 and k141_99_76 and k141_99_77) | -
Agmatine/putrescine antiporter (periplasm) | Agmatine [periplasm] + Putrescine [cytosol] <-> Agmatine [cytosol] + Putrescine [periplasm] | several | - | k141_137_18 | -
L-rhamnose transport (ATP-dependent) | ATP [cytosol] + H2O [cytosol] + L-Rhamnose [extracellular space] -> ADP [cytosol] + H+ [cytosol] + Phosphate [cytosol] + L-Rhamnose [cytosol] | several | - | k141_123_54 and k141_123_55 and k141_152_29 | -
Salicin transport via PEP:Pyr PTS | Phosphoenolpyruvate [cytosol] + Salicin [extracellular space] -> Pyruvate [cytosol] + Salicin 6-phosphate [cytosol] | several | - | k141_122_13 or (k141_122_13 and k141_153_56) | -
Tripeptide transport | ATP [cytosol] + H2O [cytosol] + Serine-glutamine-glycine tripeptide [extracellular space] -> ADP [cytosol] + H+ [cytosol] + Phosphate [cytosol] + Serine-glutamine-glycine tripeptide [cytosol] | several | - | k141_91_81 or (k141_152_28 and k141_152_29 and k141_152_30 and k141_152_31 and k141_99_149) | -
L-serine transport via ABC system (periplasm) | ATP [cytosol] + H2O [cytosol] + L-Serine [periplasm] -> ADP [cytosol] + H+ [cytosol] + Phosphate [cytosol] + L-Serine [cytosol] | several | - | k141_2_43 and k141_53_27 and k141_53_28 and k141_53_29 | -
L serine reversible transport via proton symport | H+ [extracellular space] + L-Serine [extracellular space] -> H+ [cytosol] + L-Serine [cytosol] | several | - | k141_109_107 or k141_153_138 or k141_24_176 or k141_94_31 | -
SKMt2 | H+ [extracellular space] + Shikimate [extracellular space] -> H+ [cytosol] + Shikimate [cytosol] | several | - | k141_123_75 | -
Siderophore Mediated Iron Acquisition: Staphyloferrin B transport via ABC | ATP [cytosol] + H2O [cytosol] + Iron bound extracellular staphyloferrin A [extracellular space] -> ADP [cytosol] + Fe2+ [cytosol] + H+ [cytosol] + Phosphate [cytosol] + Staphyloferrin A [cytosol] | several | - | k141_114_14 and k141_137_32 and k141_33_62 | -
Siderophore Mediated Iron Acquisition: Staphyloferrin A export | ATP [cytosol] + H2O [cytosol] + Staphyloferrin A [cytosol] -> ADP [cytosol] + H+ [cytosol] + Phosphate [cytosol] + Staphyloferrin A [extracellular space] | several | - | k141_137_32 and k141_137_34 and k141_33_61 | -
Sulfate transport in via proton symport | H+ [extracellular space] + Sulfate [extracellular space] -> H+ [cytosol] + Sulfate [cytosol] | several | - | k141_152_67 | -
Spermidine transport via ABC system | ATP [cytosol] + H2O [cytosol] + Spermidine [extracellular space] -> ADP [cytosol] + H+ [cytosol] + Phosphate [cytosol] + Spermidine [cytosol] | several | 3.6.3.31 | k141_13_26 or k141_13_28 or (k141_13_26 and k141_13_28 and k141_13_29) or (k141_13_26 and k141_13_27 and k141_13_28 and k141_99_78) or (k141_13_26 and k141_13_28 and k141_13_29 and k141_99_76) or (k141_13_29 and k141_99_75 and k141_99_76 and k141_99_77) | -
Sucrose ABC transporter (periplasm) | ATP [cytosol] + H2O [cytosol] + Sucrose [periplasm] -> ADP [cytosol] + H+ [cytosol] + Phosphate [cytosol] + Sucrose [cytosol] | several | - | k141_107_103 and k141_107_105 | -
Sucrose transport via PEP:Pyr PTS | Phosphoenolpyruvate [cytosol] + Sucrose [extracellular space] -> Pyruvate [cytosol] + Sucrose 6-phosphate [cytosol] | several | - | k141_122_13 or k141_24_144 or (k141_122_13 and k141_122_25) or (k141_122_13 and k141_24_144) | -
Sulfoacetate transport via ABC system | ATP [cytosol] + H2O [cytosol] + Sulfoacetate [extracellular space] -> ADP [cytosol] + H+ [cytosol] + Phosphate [cytosol] + Sulfoacetate [cytosol] | several | - | k141_25_94 and k141_2_6 | -
Sulfate transport via ABC system | ATP [cytosol] + H2O [cytosol] + Sulfate [extracellular space] -> ADP [cytosol] + H+ [cytosol] + Phosphate [cytosol] + Sulfate [cytosol] | several | 3.6.3.25 | k141_122_18 or (k141_122_19 and k141_51_72) or (k141_122_19 and k141_99_217) or (k141_51_72 and k141_99_218) or (k141_99_217 and k141_99_218) or (k141_122_18 and k141_122_19 and k141_122_20 and k141_74_69) | -
Sulfur diffusion | Sulfur [extracellular space] <-> Sulfur [cytosol] | several | - | none (spontaneous) | -
Tartrate/succinate antiporter | Succinate [cytosol] + L-tartrate [extracellular space] <-> Succinate [extracellular space] + L-tartrate [cytosol] | several | - | k141_24_70 | -
Taurine transport via ABC system | ATP [cytosol] + H2O [cytosol] + Taurine [extracellular space] -> ADP [cytosol] + H+ [cytosol] + Phosphate [cytosol] + Taurine [cytosol] | several | 3.6.3.36 | k141_2_5 or k141_2_6 or k141_2_7 or (k141_25_94 and k141_2_6) or (k141_25_92 and k141_25_94 and k141_25_95) | -
Thymidine transport in via proton symport | H+ [extracellular space] + Thymidine [extracellular space] -> H+ [cytosol] + Thymidine [cytosol] | several | - | k141_109_112 or k141_109_115 or k141_45_6 | -
Thiamine transport via ABC system | ATP [cytosol] + H2O [cytosol] + Thiamin [extracellular space] -> ADP [cytosol] + H+ [cytosol] + Phosphate [cytosol] + Thiamin [cytosol] | several | - | k141_99_161 | -
L threonine reversible transport via proton symport | H+ [extracellular space] + L-Threonine [extracellular space] -> H+ [cytosol] + L-Threonine [cytosol] | several | - | k141_24_176 | -
Trehalose  transport via ABC system | ATP [cytosol] + H2O [cytosol] + Trehalose [extracellular space] -> ADP [cytosol] + H+ [cytosol] + Phosphate [cytosol] + Trehalose [cytosol] | several | - | (k141_107_104 and k141_107_106) or (k141_107_106 and k141_53_34) | -
Trehalose transport via PEP:Pyr PTS | Phosphoenolpyruvate [cytosol] + Trehalose [extracellular space] -> Pyruvate [cytosol] + Alpha,alpha'-Trehalose 6-phosphate [cytosol] | several | 2.7.1.69 | (k141_122_13 and k141_153_56) or (k141_122_13 and k141_24_144) or (k141_13_52 and k141_91_95) | -
L tryptophan reversible transport via proton symport | H+ [extracellular space] + L-Tryptophan [extracellular space] -> H+ [cytosol] + L-Tryptophan [cytosol] | several | - | k141_24_176 or k141_51_29 | -
Thiosulfate permease | H+ [extracellular space] + Thiosulfate [extracellular space] -> H+ [cytosol] + Thiosulfate [cytosol] | several | - | k141_32_113 | -
Thiosulfate transport via ABC system | ATP [cytosol] + H2O [cytosol] + Thiosulfate [extracellular space] -> ADP [cytosol] + H+ [cytosol] + Phosphate [cytosol] + Thiosulfate [cytosol] | several | 3.6.3.25 | (k141_122_19 and k141_51_72) or (k141_122_19 and k141_99_217) or (k141_51_72 and k141_99_218) or (k141_99_217 and k141_99_218) or (k141_122_18 and k141_122_19 and k141_122_20 and k141_74_69) | -
Tetradecanoate transport via proton symport | H+ [periplasm] + Tetradecanoate (n-C14:0) [periplasm] -> H+ [cytosol] + Tetradecanoate (n-C14:0) [cytosol] | several | - | k141_45_38 | -
Tetracyline/H+ Antiport | H+ [extracellular space] + Tetracycline [cytosol] -> H+ [cytosol] + Tetracycline [extracellular space] | several | - | k141_13_99 | -
L tyrosine reversible transport via proton symport | H+ [extracellular space] + L-Tyrosine [extracellular space] -> H+ [cytosol] + L-Tyrosine [cytosol] | several | - | k141_24_176 or k141_51_29 | -
Urate permease | H+ [extracellular space] + Urate [extracellular space] -> H+ [cytosol] + Urate [cytosol] | several | - | k141_64_51 | -
Uracil transport in via proton symport | H+ [extracellular space] + Uracil [extracellular space] -> H+ [cytosol] + Uracil [cytosol] | several | - | k141_122_86 or k141_25_39 or k141_64_51 or k141_90_12 | -
L-valine transport via ABC system | ATP [cytosol] + H2O [cytosol] + L-Valine [extracellular space] -> ADP [cytosol] + H+ [cytosol] + Phosphate [cytosol] + L-Valine [cytosol] | several | - | k141_25_86 or k141_32_14 or k141_32_15 or k141_99_172 or (k141_53_26 and k141_53_27 and k141_53_28 and k141_53_29) | -
L valine reversible transport via proton symport | H+ [extracellular space] + L-Valine [extracellular space] -> H+ [cytosol] + L-Valine [cytosol] | several | - | k141_121_103 | -
Xanthine transport in via proton symport | H+ [extracellular space] + Xanthine [extracellular space] -> H+ [cytosol] + Xanthine [cytosol] | several | - | k141_124_19 or k141_64_46 or k141_64_51 | -
Xylotriose ABC transport | ATP [cytosol] + H2O [cytosol] + Xylotriose [extracellular space] -> ADP [cytosol] + H+ [cytosol] + Phosphate [cytosol] + Xylotriose [cytosol] | several | - | k141_120_69 | -
Oligo-xylan ABC transport | ATP [cytosol] + H2O [cytosol] + Xylan (4 backbone units, 1 glcur side chain) [extracellular space] -> ADP [cytosol] + H+ [cytosol] + Phosphate [cytosol] + Xylan (4 backbone units, 1 glcur side chain) [cytosol] | several | - | k141_120_69 or (k141_109_130 and k141_120_68 and k141_123_54 and k141_123_55 and k141_152_29) | -
Xylobiose ABC transport | ATP [cytosol] + H2O [cytosol] + Xylobiose [extracellular space] -> ADP [cytosol] + H+ [cytosol] + Phosphate [cytosol] + Xylobiose [cytosol] | several | - | k141_120_69 | -
D-xylose transport via ABC system | ATP [cytosol] + H2O [cytosol] + D-Xylose [extracellular space] -> ADP [cytosol] + H+ [cytosol] + Phosphate [cytosol] + D-Xylose [cytosol] | several | - | k141_120_69 or (k141_79_88 and k141_79_89) or (k141_109_130 and k141_120_68 and k141_123_54 and k141_123_55 and k141_152_29) | -
D-xylose transport in via proton symport | H+ [extracellular space] + D-Xylose [extracellular space] -> H+ [cytosol] + D-Xylose [cytosol] | several | - | k141_107_107 or k141_146_28 | -
Acetoin transport via ABC system | R Acetoin [extracellular space] + ATP [cytosol] + H2O [cytosol] -> R Acetoin [cytosol] + ADP [cytosol] + H+ [cytosol] + Phosphate [cytosol] | several | - | k141_13_36 or (k141_13_36 and k141_99_188) | -
Acetoin efflux  via ABC system | R Acetoin [cytosol] + ATP [cytosol] + H2O [cytosol] -> R Acetoin [extracellular space] + ADP [cytosol] + H+ [cytosol] + Phosphate [cytosol] | several | - | k141_13_36 and k141_99_188 | -
Arginineornithine antiporter | L-Arginine [extracellular space] + L Ornithine [cytosol] <-> L-Arginine [cytosol] + L Ornithine [extracellular space] | several | - | k141_91_111 | -
Ornithine transport in via proton symport | H+ [extracellular space] + L Ornithine [extracellular space] -> H+ [cytosol] + L Ornithine [cytosol] | several | - | k141_91_111 | -
Cadminum transport out via antiport | Cadmium [cytosol] + H+ [extracellular space] + Potassium [extracellular space] -> Cadmium [extracellular space] + H+ [cytosol] + Potassium [cytosol] | several | - | k141_28_3 | -
Potassium transport via uniport (facilitated diffusion) | Potassium [extracellular space] <-> Potassium [cytosol] | several | - | k141_102_11 or k141_152_24 | -
NAKtr | Potassium [cytosol] + Sodium [extracellular space] -> Potassium [extracellular space] + Sodium [cytosol] | several | - | k141_121_22 | -
Potassium ABC transporter | ATP [cytosol] + H2O [cytosol] + Potassium [extracellular space] -> ADP [cytosol] + H+ [cytosol] + Potassium [cytosol] + Phosphate [cytosol] | several | 3.6.3.10, 3.6.3.12 | k141_137_118 or k141_137_119 or (k141_137_118 and k141_137_119) or (k141_137_117 and k141_137_118 and k141_137_119) | -
Ammonium transport out via K+ antiport | Potassium [cytosol] + Ammonium [extracellular space] -> Potassium [extracellular space] + Ammonium [cytosol] | several | - | k141_121_48 | -
Zinc transport out via antiport | H+ [extracellular space] + Potassium [extracellular space] + Zinc [cytosol] -> H+ [cytosol] + Potassium [cytosol] + Zinc [extracellular space] | several | - | k141_28_3 | -
Zinc transport via ABC system | ATP [cytosol] + H2O [cytosol] + Zinc [extracellular space] -> ADP [cytosol] + H+ [cytosol] + Phosphate [cytosol] + Zinc [cytosol] | several | 3.6.3.5 | k141_149_39 or k141_53_14 or k141_57_6 or (k141_149_38 and k141_149_39) or (k141_149_39 and k141_32_65) or (k141_149_39 and k141_57_4) or (k141_149_39 and k141_149_40 and k141_57_4) or (k141_53_4 and k141_53_5 and k141_53_6 and k141_53_7 and k141_91_199) | -
Choline transport via ABC system | ATP [cytosol] + Choline [extracellular space] + H2O [cytosol] -> ADP [cytosol] + Choline [cytosol] + H+ [cytosol] + Phosphate [cytosol] | several | - | k141_109_75 or (k141_109_74 and k141_109_75) or (k141_109_75 and k141_109_77 and k141_153_23) | -
T00114b | ATP [cytosol] + Choline [cytosol] + H2O [cytosol] -> ADP [cytosol] + Choline [extracellular space] + H+ [cytosol] + Phosphate [cytosol] | several | - | k141_109_75 | -
Cobalt (Co+2) transport via diffusion (extracellular to cytoplasm) | Co2+ [cytosol] <-> Co2+ [extracellular space] | several | - | k141_74_66 or k141_94_47 | -
Cobalt transport via ABC system | ATP [cytosol] + Co2+ [extracellular space] + H2O [cytosol] -> ADP [cytosol] + Co2+ [cytosol] + H+ [cytosol] + Phosphate [cytosol] | several | - | k141_109_161 or k141_91_34 or k141_99_161 or (k141_53_4 and k141_53_5 and k141_53_6 and k141_53_7 and k141_91_199) | -
Copper transport via ABC system | ATP [cytosol] + Copper [extracellular space] + H2O [cytosol] -> ADP [cytosol] + Copper [cytosol] + H+ [cytosol] + Phosphate [cytosol] | several | 3.6.3.4 | k141_121_17 | -
Copper export via ATPase | ATP [cytosol] + Copper [cytosol] + H2O [cytosol] -> ADP [cytosol] + Copper [extracellular space] + H+ [cytosol] + Phosphate [cytosol] | several | 3.6.3.4 | k141_121_17 | -
LACLt2 | L-Lactate [extracellular space] <-> L-Lactate [cytosol] | several | - | k141_124_68 | -
L LACt3 | H+ [extracellular space] + L-Lactate [cytosol] -> H+ [cytosol] + L-Lactate [extracellular space] | several | - | k141_91_158 | -
Magnesium transport via ABC system | ATP [cytosol] + H2O [cytosol] + Magnesium [extracellular space] -> ADP [cytosol] + H+ [cytosol] + Magnesium [cytosol] + Phosphate [cytosol] | several | 3.6.3.2 | k141_24_142 | -
Magnesium transport in/out via permease (no H+) | Magnesium [cytosol] <-> Magnesium [extracellular space] | several | - | k141_155_12 or k141_74_66 or k141_94_47 | -
Manganese transport via ABC system | ATP [cytosol] + H2O [cytosol] + Manganese [extracellular space] -> ADP [cytosol] + H+ [cytosol] + Manganese [cytosol] + Phosphate [cytosol] | several | 3.6.3.35 | k141_107_80 or k141_149_39 or (k141_57_5 and k141_57_6) or (k141_149_39 and k141_57_5 and k141_57_7) or (k141_57_4 and k141_57_7 and k141_99_222) | -
T0034b | ATP [cytosol] + H2O [cytosol] + Manganese [cytosol] -> ADP [cytosol] + H+ [cytosol] + Manganese [extracellular space] + Phosphate [cytosol] | several | 3.6.3.35 | k141_149_38 | -
Manganese transport in via proton symport | H+ [extracellular space] + Manganese [extracellular space] -> H+ [cytosol] + Manganese [cytosol] | several | - | k141_45_7 | -
Mn2t | 2 H+ [extracellular space] + Manganese [cytosol] -> 2 H+ [cytosol] + Manganese [extracellular space] | several | - | k141_45_7 | -
Molybdate transport via ABC system | ATP [cytosol] + H2O [cytosol] + Molybdate [extracellular space] -> ADP [cytosol] + H+ [cytosol] + Molybdate [cytosol] + Phosphate [cytosol] | several | 3.6.3.29 | k141_99_217 or k141_99_218 or (k141_122_19 and k141_51_72) or (k141_122_19 and k141_99_217) or (k141_51_72 and k141_99_218) or (k141_91_6 and k141_99_218) or (k141_99_217 and k141_99_218) or (k141_99_218 and k141_99_219) or (k141_99_217 and k141_99_218 and k141_99_219) | -
T06232b | ATP [cytosol] + H2O [cytosol] + Molybdate [cytosol] -> ADP [cytosol] + H+ [cytosol] + Molybdate [extracellular space] + Phosphate [cytosol] | several | 3.6.3.29 | k141_91_6 and k141_99_218 | -
Nickel transport via ABC system | ATP [cytosol] + H2O [cytosol] + Nickel [extracellular space] -> ADP [cytosol] + H+ [cytosol] + Nickel [cytosol] + Phosphate [cytosol] | several | 3.6.3.24 | k141_114_60 or (k141_109_130 and k141_120_68 and k141_53_5) or (k141_53_4 and k141_53_5 and k141_53_7 and k141_99_147) or (k141_53_4 and k141_53_5 and k141_53_6 and k141_53_7 and k141_91_199) | -
Nickel transport in/out via permease(noH+) | Nickel [cytosol] <-> Nickel [extracellular space] | several | - | k141_94_47 | -
Nitrite transport in via proton symport, reversible | H+ [extracellular space] + Nitrite [extracellular space] -> H+ [cytosol] + Nitrite [cytosol] | several | - | k141_122_81 or k141_152_48 or k141_53_116 | -
Nitrite transport out via proton antiport | H+ [extracellular space] + Nitrite [cytosol] -> H+ [cytosol] + Nitrite [extracellular space] | several | - | k141_53_116 | -
D-ribose transport via ABC system | ATP [cytosol] + H2O [cytosol] + D-Ribose [extracellular space] -> ADP [cytosol] + H+ [cytosol] + Phosphate [cytosol] + D-Ribose [cytosol] | several | 3.6.3.17 | k141_53_33 or (k141_107_106 and k141_53_34) or (k141_79_88 and k141_79_89) or (k141_107_106 and k141_53_32 and k141_53_34) or (k141_123_30 and k141_2_45 and k141_79_89) or (k141_79_88 and k141_79_89 and k141_79_90) or (k141_79_87 and k141_79_88 and k141_79_89 and k141_79_90) | -
D ribose transport out via ABC system | ATP [cytosol] + H2O [cytosol] + D-Ribose [cytosol] -> ADP [cytosol] + H+ [cytosol] + Phosphate [cytosol] + D-Ribose [extracellular space] | several | - | k141_79_87 and k141_79_88 and k141_79_89 and k141_79_90 | -